Model Exported from COBRA Toolbox (hongzhonglu/yeast_GEM_multi_omics_analysis): Phenylalanine, tyrosine and tryptophan biosynthesis
Organism: Saccharomyces cerevisiae S288C
18 reactions and 13 genes.

reaction | equation | compartment | EC | gene rule | PMID
2-deoxy-D-arabino-heptulosonate 7-phosphate synthetase | D-erythrose 4-phosphate + H2O + phosphoenolpyruvate → 7-phospho-2-dehydro-3-deoxy-D-arabino-heptonic acid + phosphate | cytoplasm | - | ARO3 or ARO4 | -
3-deoxy-D-arabino-heptulosonate 7-phosphate synthetase | D-erythrose 4-phosphate + H2O + phosphoenolpyruvate → 7-phospho-2-dehydro-3-deoxy-D-arabino-heptonic acid + phosphate | cytoplasm | - | ARO4 or ARO3 | -
3-dehydroquinate synthase | 7-phospho-2-dehydro-3-deoxy-D-arabino-heptonic acid → 3-dehydroquinate + phosphate | cytoplasm | - | ARO1 | -
3-dehydroquinate dehydratase | 3-dehydroquinate → 3-dehydroshikimate + H2O | cytoplasm | - | ARO1 | -
shikimate dehydrogenase | 3-dehydroshikimate + H+ + NADPH → NADP(+) + shikimate | cytoplasm | - | ARO1 | -
prephenate dehydrogenase (NADP) | NADP(+) + prephenate → 3-(4-hydroxyphenyl)pyruvate + carbon dioxide + NADPH | cytoplasm | - | TYR1 | -
shikimate kinase | ATP + shikimate → 3-phosphoshikimic acid + ADP + H+ | cytoplasm | - | ARO1 | -
3-phosphoshikimate 1-carboxyvinyltransferase | 3-phosphoshikimic acid + phosphoenolpyruvate → 5-O-(1-carboxyvinyl)-3-phosphoshikimic acid + phosphate | cytoplasm | - | ARO1 | -
chorismate synthase | 5-O-(1-carboxyvinyl)-3-phosphoshikimic acid → chorismate + phosphate | cytoplasm | - | ARO2 | -
anthranilate synthase | chorismate + L-glutamine → anthranilate + H+ + L-glutamate + pyruvate | cytoplasm | - | TRP2 and TRP3 | -
anthranilate phosphoribosyltransferase | anthranilate + PRPP → diphosphate + N-(5-phospho-beta-D-ribosyl)anthranilate | cytoplasm | - | TRP4 | -
phosphoribosylanthranilate isomerase | N-(5-phospho-beta-D-ribosyl)anthranilate → 1-(2-carboxyphenylamino)-1-deoxy-D-ribulose 5-phosphate | cytoplasm | - | TRP1 | -
indole-3-glycerol-phosphate synthase | 1-(2-carboxyphenylamino)-1-deoxy-D-ribulose 5-phosphate + H+ → 1-C-(indol-3-yl)glycerol 3-phosphate + carbon dioxide + H2O | cytoplasm | - | TRP3 | -
tryptophan synthase (indoleglycerol phosphate) | 1-C-(indol-3-yl)glycerol 3-phosphate + L-serine → glyceraldehyde 3-phosphate + H2O + L-tryptophan | cytoplasm | - | TRP5 | -
tryptophan transaminase | 2-oxoglutarate + L-tryptophan → indole-3-pyruvate + L-glutamate | cytoplasm | - | ARO8 | -
phenylalanine transaminase | 2-oxoglutarate + L-phenylalanine ⇌ keto-phenylpyruvate + L-glutamate | cytoplasm | - | ARO8 | -
chorismate mutase | chorismate → prephenate | cytoplasm | - | ARO7 | -
prephenate dehydratase | H+ + prephenate → carbon dioxide + H2O + keto-phenylpyruvate | cytoplasm | - | PHA2 | -